Leaf299 (apachecolab/GEM-Generation-Pipeline): Fatty acid oxidation
Organism: an organism or community that the file does not name
30 reactions and 13 genes.

reaction | equation | compartment | EC | gene rule | PMID
DCAtex: Decanoate transport via diffusion (extracellular to periplasm) | Decanoate (n-C10:0) [extracellular space] ⇌ Decanoate (n-C10:0) [periplasm] | several | - | - | -
FA80ACPHi: Fatty-acyl-ACP hydrolase | H_2O + Octanoyl-ACP (n-C8:0ACP) → Acyl carrier protein + H+ + Octanoate (n-C8:0) | cytosol | 3.1.2.21 | WP_055786840.1 | -
MCOATA: Malonyl-CoA-ACP transacylase | Acyl carrier protein + Malonyl CoA ⇌ CoA + Malonyl-[acyl-carrier protein] | cytosol | 2.3.1.-, 2.3.1.0, 2.3.1.39, 2.3.1.85, 2.3.1.86 | WP_055792753.1 or WP_055792757.1 | -
FACOAL80: Fatty-acid--CoA ligase (octanoate) | ATP + CoA + Octanoate (n-C8:0) → AMP + Octanoyl-CoA (n-C8:0CoA) + Diphosphate | cytosol | 6.2.1.3 | WP_055787932.1 or WP_055791505.1 | -
ACACT4r: Acetyl-CoA C-acyltransferase (octanoyl-CoA) (r) | Acetyl-CoA + Octanoyl-CoA (n-C8:0CoA) ⇌ 3-Oxodecanoyl-CoA + CoA | cytosol | 2.3.1.16, 2.3.1.9 | WP_055792244.1 | -
ACACT13: 3-ketoacyl-CoA thiolase | 3-Oxodecanoyl-CoA + CoA → Acetyl-CoA + Octanoyl-CoA (n-C8:0CoA) | cytosol | - | WP_055792244.1 | -
ACACT2r: Acetyl-CoA C-acyltransferase (butanoyl-CoA) (r) | Acetyl-CoA + Butanoyl-CoA ⇌ 3-Oxohexanoyl-CoA + CoA | cytosol | 2.3.1.16, 2.3.1.9 | WP_055792244.1 | -
ACACT3r: Acetyl-CoA C-acyltransferase (hexanoyl-CoA) (r) | Acetyl-CoA + Hexanoyl-CoA (n-C6:0CoA) ⇌ 3-Oxooctanoyl-CoA + CoA | cytosol | 2.3.1.9 | WP_055792244.1 | -
ACACT5r: Acetyl-CoA C-acyltransferase (decanoyl-CoA) (r) | Acetyl-CoA + Decanoyl-CoA (n-C10:0CoA) ⇌ 3-Oxododecanoyl-CoA + CoA | cytosol | 2.3.1.9 | WP_055792244.1 | -
ACACT6r: Acetyl-CoA C-acyltransferase (dodecanoyl-CoA) (r) | Acetyl-CoA + Dodecanoyl-CoA (n-C12:0CoA) ⇌ 3-Oxotetradecanoyl-CoA + CoA | cytosol | 2.3.1.16, 2.3.1.9 | WP_055792244.1 | -
ACACT9: 3-ketoacyl-CoA thiolase | 3-Oxotetradecanoyl-CoA + CoA → Acetyl-CoA + Dodecanoyl-CoA (n-C12:0CoA) | cytosol | - | WP_055792244.1 | -
ACACT7r: Acetyl-CoA C-acyltransferase (tetradecanoyl-CoA) (r) | Acetyl-CoA + Tetradecanoyl-CoA (n-C14:0CoA) ⇌ 3-Oxohexadecanoyl-CoA + CoA | cytosol | 2.3.1.155, 2.3.1.16, 2.3.1.9 | WP_055792244.1 | -
ACACT12: 3-ketoacyl-CoA thiolase | 3-Oxohexadecanoyl-CoA + CoA → Acetyl-CoA + Tetradecanoyl-CoA (n-C14:0CoA) | cytosol | - | WP_055792244.1 | -
ACCOAC: Acetyl-CoA carboxylase | Acetyl-CoA + ATP + Bicarbonate → ADP + H+ + Malonyl CoA + Phosphate | cytosol | 6.4.1.2 | WP_055788060.1 or WP_055788093.1 | -
MCD: Malonyl-CoA Decarboxylase cytoplasmic | H+ + Malonyl CoA → Acetyl-CoA + CO_2 | cytosol | 4.1.1.9 | WP_055788060.1 and WP_055788093.1 | -
FACOAL140: Fatty acid  CoA ligase  tetradecanoate | ATP + CoA + Tetradecanoate (n-C14:0) → AMP + Diphosphate + Tetradecanoyl-CoA (n-C14:0CoA) | cytosol | - | WP_055787493.1 or WP_055787932.1 or WP_082481514.1 | -
FACOAL141: Fatty acid  CoA ligase  tetradecenoate | ATP + CoA + Tetradecenoate (n-C14:1) → AMP + Diphosphate + Tetradecenoyl-CoA (n-C14:1CoA) | cytosol | 6.2.1.3 | WP_055787932.1 | -
CTECOAI6: 3-cis-2-trans-enoyl-CoA isomerase | Tetradecenoyl-CoA (n-C14:1CoA) ⇌ Trans-Tetradec-2-enoyl-CoA | cytosol | 5.3.3.8 | WP_055792248.1 | -
FACOAL161: Fatty acid  CoA ligase  hexadecenoate | ATP + CoA + Hexadecenoate (n-C16:1) → AMP + Hexadecenoyl-CoA (n-C16:1CoA) + Diphosphate | cytosol | - | WP_055787493.1 or WP_055787932.1 or WP_082481514.1 | -
CTECOAI7: 3-cis-2-trans-enoyl-CoA isomerase | Hexadecenoyl-CoA (n-C16:1CoA) ⇌ Trans-Hexadec-2-enoyl-CoA | cytosol | 5.3.3.8 | WP_055792248.1 | -
FACOAL1821: Linoleic acid:CoA ligase (AMP-forming) | ATP + CoA + Linoleic acid (all cis C18:2) n-6 → AMP + Linoleic coenzyme A + Diphosphate | cytosol | 6.2.1.3 | WP_055787932.1 | -
CTECOAI8: 3-cis-2-trans-enoyl-CoA isomerase | Octadecenoyl-CoA (n-C18:1CoA) ⇌ Trans-Octadec-2-enoyl-CoA | cytosol | 5.3.3.8 | WP_055792248.1 | -
FACOAE160: Fatty-acid-CoA thioesterase (hexadecanoate) | H_2O + Palmitoyl-CoA (n-C16:0CoA) → CoA + H+ + Hexadecanoate (n-C16:0) | cytosol | 3.1.2.2, 3.1.2.22 | WP_055787957.1 or WP_230670901.1 | -
FACOAL160: Fatty acid  CoA ligase  hexadecanoate | ATP + CoA + Hexadecanoate (n-C16:0) → AMP + Palmitoyl-CoA (n-C16:0CoA) + Diphosphate | cytosol | 6.2.1.3 | WP_055787493.1 or WP_055787932.1 or WP_055791505.1 or WP_082481514.1 | -
FACOAE180: Fatty-acid-CoA thioesterase (octadecanoate) | H_2O + Stearoyl-CoA (n-C18:0CoA) → CoA + H+ + Octadecanoate (n-C18:0) | cytosol | 3.1.2.2 | WP_230670901.1 | -
FACOAL180: Fatty acid  CoA ligase  octadecanoate | ATP + CoA + Octadecanoate (n-C18:0) → AMP + Diphosphate + Stearoyl-CoA (n-C18:0CoA) | cytosol | 6.2.1.3 | WP_055787932.1 | -
FACOAE181: Fatty-acid-CoA thioesterase (octadecenoate) | H_2O + Octadecenoyl-CoA (n-C18:1CoA) → CoA + H+ + Octadecenoate (n-C18:1) | cytosol | - | WP_230670901.1 | -
FACOAL181: Fatty acid  CoA ligase  octadecenoate | ATP + CoA + Octadecenoate (n-C18:1) → AMP + Octadecenoyl-CoA (n-C18:1CoA) + Diphosphate | cytosol | - | WP_055787493.1 or WP_055787932.1 or WP_082481514.1 | -
FACOAL1812: Fatty-acid--CoA ligase | ATP + CoA + Vaccenic acid → AMP + Diphosphate + Vaccenyl coenzyme A | cytosol | - | WP_055787932.1 | -
HMR_0260: Palmitoyl Coenzyme A Hydrolase | H_2O + Vaccenyl coenzyme A → CoA + H+ + Vaccenic acid | cytosol | - | WP_230670901.1 | -